Biosynthesis of nucleotide sugars - Oceanicaulis alexandrii
KEGG pathway oax01250
Organism: Oceanicaulis alexandrii (Prokaryotes > Bacteria > Alphaproteobacteria > Oceanicaulis)
Derived from the reference map by orthology, which does not show that the pathway is active here.
Only part of this genome's gene assignments is listed here.
Class: Pathway map

UDP-MurNAc biosynthesis, Fru-6P => UDP-MurNAc (module M00995, complete in this genome):
Step 1: D-Fructose 6-phosphate => D-Glucosamine 6-phosphate. L-Glutamine + D-Fructose 6-phosphate <=> L-Glutamate + D-Glucosamine 6-phosphate (R00768, EC 2.6.1.16). Catalysed by glutamine---fructose-6-phosphate transaminase (isomerizing): glmS (ABWI01_10850).
Step 2: D-Glucosamine 6-phosphate => alpha-D-Glucosamine 1-phosphate. alpha-D-Glucosamine 1-phosphate <=> D-Glucosamine 6-phosphate (R02060, EC 5.4.2.10). Catalysed by phosphoglucosamine mutase: glmM (ABWI01_10860).
Step 3: alpha-D-Glucosamine 1-phosphate => N-Acetyl-alpha-D-glucosamine 1-phosphate. Acetyl-CoA + alpha-D-Glucosamine 1-phosphate <=> CoA + N-Acetyl-alpha-D-glucosamine 1-phosphate (R05332, EC 2.3.1.157). Catalysed by bifunctional UDP-N-acetylglucosamine pyrophosphorylase / glucosamine-1-phosphate N-acetyltransferase: glmU (ABWI01_03765).
Step 4: N-Acetyl-alpha-D-glucosamine 1-phosphate => UDP-N-acetyl-alpha-D-glucosamine. UTP + N-Acetyl-alpha-D-glucosamine 1-phosphate <=> Diphosphate + UDP-N-acetyl-alpha-D-glucosamine (R00416, EC 2.7.7.23). Catalysed by bifunctional UDP-N-acetylglucosamine pyrophosphorylase / glucosamine-1-phosphate N-acetyltransferase: glmU.
Step 5: UDP-N-acetyl-alpha-D-glucosamine => UDP-N-acetyl-3-(1-carboxyvinyl)-D-glucosamine. Phosphoenolpyruvate + UDP-N-acetyl-alpha-D-glucosamine <=> UDP-N-acetyl-3-(1-carboxyvinyl)-D-glucosamine + Orthophosphate (R00660, EC 2.5.1.7). Catalysed by UDP-N-acetylglucosamine 1-carboxyvinyltransferase: murA (ABWI01_03095).
Step 6: UDP-N-acetyl-3-(1-carboxyvinyl)-D-glucosamine => UDP-N-acetylmuramate. UDP-N-acetylmuramate + NAD+ <=> UDP-N-acetyl-3-(1-carboxyvinyl)-D-glucosamine + NADH + H+ (R03191, EC 1.3.1.98). Catalysed by UDP-N-acetylmuramate dehydrogenase: murB (ABWI01_12840). Alternatively: UDP-N-acetylmuramate + NADP+ <=> UDP-N-acetyl-3-(1-carboxyvinyl)-D-glucosamine + NADPH + H+ (R03192, EC 1.3.1.98). Catalysed by UDP-N-acetylmuramate dehydrogenase: murB.

dTDP-L-Rha biosynthesis, Glc-1P => dTDP-L-Rha (module M00793, complete in this genome):
Step 1: D-Glucose 1-phosphate => dTDP-glucose. dTTP + D-Glucose 1-phosphate <=> Diphosphate + dTDP-glucose (R02328, EC 2.7.7.24). Catalysed by glucose-1-phosphate thymidylyltransferase: rfbA (ABWI01_10885).
Step 2: dTDP-glucose => dTDP-4-oxo-6-deoxy-D-glucose. dTDP-glucose <=> dTDP-4-oxo-6-deoxy-D-glucose + H2O (R06513, EC 4.2.1.46). Catalysed by dTDP-glucose 4,6-dehydratase: rfbB (ABWI01_10895).
Step 3: dTDP-4-oxo-6-deoxy-D-glucose <=> dTDP-4-dehydro-beta-L-rhamnose (R06514, EC 5.1.3.13). Catalysed by dTDP-4-dehydrorhamnose 3,5-epimerase: rfbC (ABWI01_10900).
Step 4: dTDP-4-dehydro-beta-L-rhamnose => dTDP-L-rhamnose. dTDP-L-rhamnose + NADP+ <=> dTDP-4-dehydro-beta-L-rhamnose + NADPH + H+ (R02777, EC 1.1.1.133). Catalysed by dTDP-4-dehydrorhamnose reductase: rfbD (ABWI01_10890).

GDP-L-Fuc biosynthesis, GDP-Man => GDP-L-Fuc (module M01016, complete in this genome):
Step 1: GDP-mannose => GDP-4-dehydro-6-deoxy-D-mannose. GDP-mannose <=> GDP-4-dehydro-6-deoxy-D-mannose + H2O (R00888, EC 4.2.1.47). Catalysed by GDPmannose 4,6-dehydratase: gmd (ABWI01_07295).
Step 2: GDP-4-dehydro-6-deoxy-D-mannose => GDP-L-fucose. GDP-L-fucose + NADP+ <=> GDP-4-dehydro-6-deoxy-D-mannose + NADPH + H+ (R05692, EC 1.1.1.271). Catalysed by GDP-L-fucose synthase: ABWI01_07290.

UDP-GlcA/GalA biosynthesis, UDP-Glc => UDP-GlcA => UDP-GalA (module M00999, complete in this genome):
Step 1: UDP-glucose => UDP-glucuronate. UDP-glucose + H2O + 2 NAD+ <=> UDP-glucuronate + 2 NADH + 2 H+ (R00286, EC 1.1.1.22). Catalysed by UDPglucose 6-dehydrogenase: ABWI01_10845.
Step 2: UDP-glucuronate <=> UDP-D-galacturonate (R01385, EC 5.1.3.6). Catalysed by UDP-glucuronate 4-epimerase: ABWI01_07450.

CMP-KDO biosynthesis, ribulose-5P => CMP-KDO (module M00063, partly present):
Step 1: D-Ribulose 5-phosphate => D-Arabinose 5-phosphate. D-Arabinose 5-phosphate <=> D-Ribulose 5-phosphate (R01530, EC 5.3.1.13). Catalysed by arabinose-5-phosphate isomerase: ABWI01_10825.
Step 2: D-Arabinose 5-phosphate => 3-Deoxy-D-manno-octulosonate 8-phosphate. 3-Deoxy-D-manno-octulosonate 8-phosphate + Orthophosphate <=> Phosphoenolpyruvate + D-Arabinose 5-phosphate + H2O (R03254, EC 2.5.1.55). Catalysed by 2-dehydro-3-deoxyphosphooctonate aldolase (KDO 8-P synthase): kdsA (ABWI01_01375).
Step 3: 3-Deoxy-D-manno-octulosonate 8-phosphate => 3-Deoxy-D-manno-octulosonate. Reaction R03350.
Step 4: 3-Deoxy-D-manno-octulosonate => CMP-3-deoxy-D-manno-octulosonate. CTP + 3-Deoxy-D-manno-octulosonate <=> Diphosphate + CMP-3-deoxy-D-manno-octulosonate (R03351, EC 2.7.7.38). Catalysed by 3-deoxy-manno-octulosonate cytidylyltransferase (CMP-KDO synthetase): kdsB (ABWI01_11090).

UDP-MurNAc biosynthesis, anhMurNAc => UDP-MurNAc (module M00996, partly present):
Step 1: 1,6-Anhydro-N-acetyl-beta-muramate => N-Acetylmuramic acid 6-phosphate. ATP + 1,6-Anhydro-N-acetyl-beta-muramate + H2O <=> ADP + N-Acetylmuramic acid 6-phosphate (R12755, EC 2.7.1.170). Catalysed by anhydro-N-acetylmuramic acid kinase: ABWI01_00405.
Step 2: N-Acetylmuramic acid 6-phosphate => N-Acetylmuramate. Reaction R11785.
Step 3: N-Acetylmuramate => N-Acetylmuramic acid alpha-1-phosphate. N-Acetylmuramate + ATP <=> N-Acetylmuramic acid alpha-1-phosphate + ADP (R11024, EC 2.7.1.221). Catalysed by N-acetylmuramate 1-kinase: ABWI01_07120.
Step 4: N-Acetylmuramic acid alpha-1-phosphate => UDP-N-acetylmuramate. N-Acetylmuramic acid alpha-1-phosphate + UTP <=> UDP-N-acetylmuramate + Diphosphate (R11025, EC 2.7.7.99). Catalysed by N-acetyl-alpha-D-muramate 1-phosphate uridylyltransferase: ABWI01_07125.

UDP-Glc biosynthesis, Glc => UDP-Glc (module M00549, partly present):
Step 1: alpha-D-Glucose => alpha-D-Glucose 6-phosphate. Reaction R01786 or R02189.
Step 2: alpha-D-Glucose 6-phosphate => D-Glucose 1-phosphate. D-Glucose 1-phosphate <=> alpha-D-Glucose 6-phosphate (R00959, EC 5.4.2.2). Catalysed by phosphomannomutase / phosphoglucomutase: ABWI01_10835.
Step 3: D-Glucose 1-phosphate => UDP-glucose. UTP + D-Glucose 1-phosphate <=> Diphosphate + UDP-glucose (R00289, EC 2.7.7.9). Catalysed by UTP--glucose-1-phosphate uridylyltransferase: galU (ABWI01_10855).

Further reactions:
  UDP-N-acetyl-alpha-D-glucosamine => UDP-2-acetamido-2,6-dideoxy-beta-L-arabino-hexos-4-ulose. UDP-N-acetyl-alpha-D-glucosamine <=> UDP-2-acetamido-2,6-dideoxy-beta-L-arabino-hexos-4-ulose + H2O (R09697, EC 4.2.1.115). Catalysed by UDP-N-acetylglucosamine 4,6-dehydratase: pseB (ABWI01_13325).
  Pseudaminic acid => CMP-pseudaminic acid. Pseudaminic acid + CTP <=> CMP-pseudaminic acid + Diphosphate (R09843, EC 2.7.7.81). Catalysed by pseudaminic acid cytidylyltransferase: pseF (ABWI01_13220).
  D-glycero-beta-D-manno-Heptose 7-phosphate => D-glycero-beta-D-manno-Heptose 1,7-bisphosphate. ATP + D-glycero-beta-D-manno-Heptose 7-phosphate <=> ADP + D-glycero-beta-D-manno-Heptose 1,7-bisphosphate (R05646, EC 2.7.1.167). Catalysed by D-beta-D-heptose 7-phosphate kinase / D-beta-D-heptose 1-phosphate adenosyltransferase: rfaE2 (ABWI01_01370).
  D-glycero-beta-D-manno-Heptose 1-phosphate => ADP-D-glycero-beta-D-manno-heptose. ATP + D-glycero-beta-D-manno-Heptose 1-phosphate <=> Diphosphate + ADP-D-glycero-beta-D-manno-heptose (R05644, EC 2.7.7.70). Catalysed by D-beta-D-heptose 7-phosphate kinase / D-beta-D-heptose 1-phosphate adenosyltransferase: rfaE2.
  UDP-2-acetamido-2-deoxy-alpha-D-ribo-hex-3-uluronate => UDP-2-acetamido-3-amino-2,3-dideoxy-alpha-D-glucuronate. UDP-2-acetamido-2-deoxy-alpha-D-ribo-hex-3-uluronate + L-Glutamate <=> UDP-2-acetamido-3-amino-2,3-dideoxy-alpha-D-glucuronate + 2-Oxoglutarate (R10141, EC 2.6.1.98). Catalysed by UDP-2-acetamido-2-deoxy-ribo-hexuluronate aminotransferase: ABWI01_10865.
  D-Mannose 6-phosphate <=> D-Mannose 1-phosphate (R01818, EC 5.4.2.8). Catalysed by phosphomannomutase / phosphoglucomutase: ABWI01_10835.
  UDP-D-xylose <=> UDP-L-arabinose. UDP-L-arabinose <=> UDP-D-xylose (R01473, EC 5.1.3.5). Catalysed by UDP-arabinose 4-epimerase: galE (ABWI01_07395).
  alpha-D-Glucose 6-phosphate <=> D-Fructose 6-phosphate (R13199, EC 5.3.1.9). Catalysed by glucose-6-phosphate isomerase: pgi (ABWI01_11125).
  UDP-glucose => UDP-6-sulfoquinovose. UDP-glucose + Sulfite <=> UDP-6-sulfoquinovose + H2O (R05775, EC 3.13.1.1). Catalysed by UDP-sulfoquinovose synthase: ABWI01_10405.
  N-Acetyl-D-glucosamine => N-Acetyl-alpha-D-glucosamine 1-phosphate. N-Acetyl-D-glucosamine + ATP <=> N-Acetyl-alpha-D-glucosamine 1-phosphate + ADP (R08968, EC 2.7.1.162, 2.7.1.-). Catalysed by N-acetylmuramate 1-kinase: ABWI01_07120.
  D-Fructose => D-Fructose 6-phosphate. ATP + D-Fructose <=> ADP + D-Fructose 6-phosphate (R00760, EC 2.7.1.4). Catalysed by fructokinase: ABWI01_02295, ABWI01_04865.

Modules complete in this genome:
  dTDP-L-Rha biosynthesis, Glc-1P => dTDP-L-Rha (M00793)
  UDP-GlcNAc biosynthesis, prokaryotes, Fru-6P => UDP-GlcNAc (M00909)
  UDP-MurNAc biosynthesis, Fru-6P => UDP-MurNAc (M00995)
  GDP-L-Fuc biosynthesis, GDP-Man => GDP-L-Fuc (M01016)
  UDP-GlcA/GalA biosynthesis, UDP-Glc => UDP-GlcA => UDP-GalA (M00999)
